Path2Models BMID000000142041: Pyrimidine metabolism (part 3 of 8)
Organism: Streptococcus pneumoniae (strain AP200)
68 reactions and 4286 genes.
The model assigns no subsystems; reactions are grouped by the KEGG pathway of their KEGG reaction, so a group may be only a fragment of its pathway. Arrows are two-way because the pipeline did not curate directions.

(continued) or MetaCyc_GHDB_1301_MONOMER_1294 or MetaCyc_GHDB_1301_MONOMER_1295 or MetaCyc_GHDB_1301_MONOMER_1296 or MetaCyc_GHDB_1301_MONOMER_1297 or MetaCyc_GHDB_1301_MONOMER_1298 or MetaCyc_GHDB_1301_MONOMER_1299 or MetaCyc_GHDB_1301_MONOMER_1300 or MetaCyc_GHDB_1301_MONOMER_1301 or MetaCyc_GHDB_1301_MONOMER_1302 or MetaCyc_GHDB_1301_MONOMER_1303 or MetaCyc_GHDB_1301_MONOMER_1304 or MetaCyc_GHDB_1301_MONOMER_1305 or MetaCyc_GHDB_1301_MONOMER_1306 or MetaCyc_GHDB_1301_MONOMER_1307 or MetaCyc_GHDB_1301_MONOMER_1308 or MetaCyc_GHDB_1301_MONOMER_1309 or MetaCyc_GHDB_1301_MONOMER_1310 or MetaCyc_GHDB_1301_MONOMER_1311 or MetaCyc_GHDB_1301_MONOMER_1312 or MetaCyc_GHDB_1301_MONOMER_1313 or MetaCyc_GHDB_1301_MONOMER_1314 or MetaCyc_GHDB_1301_MONOMER_1315 or MetaCyc_GHDB_1301_MONOMER_1316 or MetaCyc_GHDB_1301_MONOMER_1317 or MetaCyc_GHDB_1301_MONOMER_1318 or MetaCyc_GHDB_1301_MONOMER_1319 or MetaCyc_GHDB_1301_MONOMER_1320 or MetaCyc_GHDB_1301_MONOMER_1321 or MetaCyc_GHDB_1301_MONOMER_1322 or MetaCyc_GHDB_1301_MONOMER_1323 or MetaCyc_GHDB_1301_MONOMER_1324 or MetaCyc_GHDB_1301_MONOMER_1325 or MetaCyc_GHDB_1301_MONOMER_1326 or MetaCyc_GHDB_1301_MONOMER_1327 or MetaCyc_GHDB_1301_MONOMER_1328 or MetaCyc_GHDB_1301_MONOMER_1329 or MetaCyc_GHDB_1301_MONOMER_1330 or MetaCyc_GHDB_1301_MONOMER_1331 or MetaCyc_GHDB_1301_MONOMER_1332 or MetaCyc_GHDB_1301_MONOMER_1333 or MetaCyc_GHDB_1301_MONOMER_1334 or MetaCyc_GHDB_1301_MONOMER_1335 or MetaCyc_GHDB_1301_MONOMER_1336 or MetaCyc_GHDB_1301_MONOMER_1337 or MetaCyc_GHDB_1301_MONOMER_1338 or MetaCyc_GHDB_1301_MONOMER_1339 or MetaCyc_GHDB_1301_MONOMER_1340 or MetaCyc_GHDB_1301_MONOMER_1341 or MetaCyc_GHDB_1301_MONOMER_1342 or MetaCyc_GHDB_1301_MONOMER_1343 or MetaCyc_GHDB_1301_MONOMER_1344 or MetaCyc_GHDB_1301_MONOMER_1345 or MetaCyc_GHDB_1301_MONOMER_1346 or MetaCyc_GHDB_1301_MONOMER_1347 or MetaCyc_GHDB_1301_MONOMER_1348 or MetaCyc_GHDB_1301_MONOMER_1349 or MetaCyc_GHDB_1301_MONOMER_1350 or MetaCyc_GHDB_1301_MONOMER_1351 or MetaCyc_GHDB_1301_MONOMER_1352 or MetaCyc_GHDB_1301_MONOMER_1353 or MetaCyc_GHDB_1301_MONOMER_1354 or MetaCyc_GHDB_1301_MONOMER_1355 or MetaCyc_GHDB_1301_MONOMER_1356 or MetaCyc_GHDB_1301_MONOMER_1357 or MetaCyc_GHDB_1301_MONOMER_1358 or MetaCyc_GHDB_1301_MONOMER_1359 or MetaCyc_GHDB_1301_MONOMER_1360 or MetaCyc_GHDB_1301_MONOMER_1361 or MetaCyc_GHDB_1301_MONOMER_1362 or MetaCyc_GHDB_1301_MONOMER_1363 or MetaCyc_GHDB_1301_MONOMER_1364 or MetaCyc_GHDB_1301_MONOMER_1365 or MetaCyc_GHDB_1301_MONOMER_1366 or MetaCyc_GHDB_1301_MONOMER_1367 or MetaCyc_GHDB_1301_MONOMER_1368 or MetaCyc_GHDB_1301_MONOMER_1369 or MetaCyc_GHDB_1301_MONOMER_1370 or MetaCyc_GHDB_1301_MONOMER_1371 or MetaCyc_GHDB_1301_MONOMER_1372 or MetaCyc_GHDB_1301_MONOMER_1373 or MetaCyc_GHDB_1301_MONOMER_1374 or MetaCyc_GHDB_1301_MONOMER_1375 or MetaCyc_GHDB_1301_MONOMER_1376 or MetaCyc_GHDB_1301_MONOMER_1377 or MetaCyc_GHDB_1301_MONOMER_1378 or MetaCyc_GHDB_1301_MONOMER_1379 or MetaCyc_GHDB_1301_MONOMER_1380 or MetaCyc_GHDB_1301_MONOMER_1381 or MetaCyc_GHDB_1301_MONOMER_1382 or MetaCyc_GHDB_1301_MONOMER_1383 or MetaCyc_GHDB_1301_MONOMER_1384 or MetaCyc_GHDB_1301_MONOMER_1385 or MetaCyc_GHDB_1301_MONOMER_1386 or MetaCyc_GHDB_1301_MONOMER_1387 or MetaCyc_GHDB_1301_MONOMER_1388 or MetaCyc_GHDB_1301_MONOMER_1389 or MetaCyc_GHDB_1301_MONOMER_1390 or MetaCyc_GHDB_1301_MONOMER_1391 or MetaCyc_GHDB_1301_MONOMER_1392 or MetaCyc_GHDB_1301_MONOMER_1393 or MetaCyc_GHDB_1301_MONOMER_1394 or MetaCyc_GHDB_1301_MONOMER_1395 or MetaCyc_GHDB_1301_MONOMER_1396 or MetaCyc_GHDB_1301_MONOMER_1397 or MetaCyc_GHDB_1301_MONOMER_1398 or MetaCyc_GHDB_1301_MONOMER_1399 or MetaCyc_GHDB_1301_MONOMER_1400 or MetaCyc_GHDB_1301_MONOMER_1401 or MetaCyc_GHDB_1301_MONOMER_1402 or MetaCyc_GHDB_1301_MONOMER_1403 or MetaCyc_GHDB_1301_MONOMER_1404 or MetaCyc_GHDB_1301_MONOMER_1405 or MetaCyc_GHDB_1301_MONOMER_1406 or MetaCyc_GHDB_1301_MONOMER_1407 or MetaCyc_GHDB_1301_MONOMER_1408 or MetaCyc_GHDB_1301_MONOMER_1409 or MetaCyc_GHDB_1301_MONOMER_1410 or MetaCyc_GHDB_1301_MONOMER_1411 or MetaCyc_GHDB_1301_MONOMER_1412 or MetaCyc_GHDB_1301_MONOMER_1413 or MetaCyc_GHDB_1301_MONOMER_1414 or MetaCyc_GHDB_1301_MONOMER_1415 or MetaCyc_GHDB_1301_MONOMER_1416 or MetaCyc_GHDB_1301_MONOMER_1417 or MetaCyc_GHDB_1301_MONOMER_1418 or MetaCyc_GHDB_1301_MONOMER_1419 or MetaCyc_GHDB_1301_MONOMER_1420 or MetaCyc_GHDB_1301_MONOMER_1421 or MetaCyc_GHDB_1301_MONOMER_1422 or MetaCyc_GHDB_1301_MONOMER_1423 or MetaCyc_GHDB_1301_MONOMER_1424 or MetaCyc_GHDB_1301_MONOMER_1425 or MetaCyc_GHDB_1301_MONOMER_1426 or MetaCyc_GHDB_1301_MONOMER_1427 or MetaCyc_GHDB_1301_MONOMER_1428 or MetaCyc_GHDB_1301_MONOMER_1429 or MetaCyc_GHDB_1301_MONOMER_1430 or MetaCyc_GHDB_1301_MONOMER_1431 or MetaCyc_GHDB_1301_MONOMER_1432 or MetaCyc_GHDB_1301_MONOMER_1433 or MetaCyc_GHDB_1301_MONOMER_1434 or MetaCyc_GHDB_1301_MONOMER_1435 or MetaCyc_GHDB_1301_MONOMER_1436 or MetaCyc_GHDB_1301_MONOMER_1437 or MetaCyc_GHDB_1301_MONOMER_1438 or MetaCyc_GHDB_1301_MONOMER_1439 or MetaCyc_GHDB_1301_MONOMER_1440 or MetaCyc_GHDB_1301_MONOMER_1441 or MetaCyc_GHDB_1301_MONOMER_1442 or MetaCyc_GHDB_1301_MONOMER_1443 or MetaCyc_GHDB_1301_MONOMER_1444 or MetaCyc_GHDB_1301_MONOMER_1445 or MetaCyc_GHDB_1301_MONOMER_1446 or MetaCyc_GHDB_1301_MONOMER_1447 or MetaCyc_GHDB_1301_MONOMER_1448 or MetaCyc_GHDB_1301_MONOMER_1449 or MetaCyc_GHDB_1301_MONOMER_1450 or MetaCyc_GHDB_1301_MONOMER_1451 or MetaCyc_GHDB_1301_MONOMER_1452 or MetaCyc_GHDB_1301_MONOMER_1453 or MetaCyc_GHDB_1301_MONOMER_1454 or MetaCyc_GHDB_1301_MONOMER_1455 or MetaCyc_GHDB_1301_MONOMER_1456 or MetaCyc_GHDB_1301_MONOMER_1457 or MetaCyc_GHDB_1301_MONOMER_1458 or MetaCyc_GHDB_1301_MONOMER_1459 or MetaCyc_GHDB_1301_MONOMER_1460 or MetaCyc_GHDB_1301_MONOMER_1461 or MetaCyc_GHDB_1301_MONOMER_1462 or MetaCyc_GHDB_1301_MONOMER_1463 or MetaCyc_GHDB_1301_MONOMER_1464 or MetaCyc_GHDB_1301_MONOMER_1465 or MetaCyc_GHDB_1301_MONOMER_1466 or MetaCyc_GHDB_1301_MONOMER_1467 or MetaCyc_GHDB_1301_MONOMER_1468 or MetaCyc_GHDB_1301_MONOMER_1469 or MetaCyc_GHDB_1301_MONOMER_1470 or MetaCyc_GHDB_1301_MONOMER_1471 or MetaCyc_GHDB_1301_MONOMER_1472 or MetaCyc_GHDB_1301_MONOMER_1473 or MetaCyc_GHDB_1301_MONOMER_1474 or MetaCyc_GHDB_1301_MONOMER_1475 or MetaCyc_GHDB_1301_MONOMER_1476 or MetaCyc_GHDB_1301_MONOMER_1477 or MetaCyc_GHDB_1301_MONOMER_1478 or MetaCyc_GHDB_1301_MONOMER_1479 or MetaCyc_GHDB_1301_MONOMER_1480 or MetaCyc_GHDB_1301_MONOMER_1481 or MetaCyc_GHDB_1301_MONOMER_1482 or MetaCyc_GHDB_1301_MONOMER_1483 or MetaCyc_GHDB_1301_MONOMER_1484 or MetaCyc_GHDB_1301_MONOMER_1485 or MetaCyc_GHDB_1301_MONOMER_1486 or MetaCyc_GHDB_1301_MONOMER_1487 or MetaCyc_GHDB_1301_MONOMER_1488 or MetaCyc_GHDB_1301_MONOMER_1489 or MetaCyc_GHDB_1301_MONOMER_1490 or MetaCyc_GHDB_1301_MONOMER_1491 or MetaCyc_GHDB_1301_MONOMER_1492 or MetaCyc_GHDB_1301_MONOMER_1493 or MetaCyc_GHDB_1301_MONOMER_1494 or MetaCyc_GHDB_1301_MONOMER_1495 or MetaCyc_GHDB_1301_MONOMER_1496 or MetaCyc_GHDB_1301_MONOMER_1497 or MetaCyc_GHDB_1301_MONOMER_1498 or MetaCyc_GHDB_1301_MONOMER_1499 or MetaCyc_GHDB_1301_MONOMER_1500 or MetaCyc_GHDB_1301_MONOMER_1501 or MetaCyc_GHDB_1301_MONOMER_1502 or MetaCyc_GHDB_1301_MONOMER_1503 or MetaCyc_GHDB_1301_MONOMER_1504 or MetaCyc_GHDB_1301_MONOMER_1505 or MetaCyc_GHDB_1301_MONOMER_1506 or MetaCyc_GHDB_1301_MONOMER_1507 or MetaCyc_GHDB_1301_MONOMER_1508 or MetaCyc_GHDB_1301_MONOMER_1509 or MetaCyc_GHDB_1301_MONOMER_1510 or MetaCyc_GHDB_1301_MONOMER_1511 or MetaCyc_GHDB_1301_MONOMER_1512 or MetaCyc_GHDB_1301_MONOMER_1513 or MetaCyc_GHDB_1301_MONOMER_1514 or MetaCyc_GHDB_1301_MONOMER_1515 or MetaCyc_GHDB_1301_MONOMER_1516 or MetaCyc_GHDB_1301_MONOMER_1517 or MetaCyc_GHDB_1301_MONOMER_1518 or MetaCyc_GHDB_1301_MONOMER_1519 or MetaCyc_GHDB_1301_MONOMER_1520 or MetaCyc_GHDB_1301_MONOMER_1521 or MetaCyc_GHDB_1301_MONOMER_1522 or MetaCyc_GHDB_1301_MONOMER_1523 or MetaCyc_GHDB_1301_MONOMER_1524 or MetaCyc_GHDB_1301_MONOMER_1525 or MetaCyc_GHDB_1301_MONOMER_1526 or MetaCyc_GHDB_1301_MONOMER_1527 or MetaCyc_GHDB_1301_MONOMER_1528 or MetaCyc_GHDB_1301_MONOMER_1529 or MetaCyc_GHDB_1301_MONOMER_1530 or MetaCyc_GHDB_1301_MONOMER_1531 or MetaCyc_GHDB_1301_MONOMER_1532 or MetaCyc_GHDB_1301_MONOMER_1533 or MetaCyc_GHDB_1301_MONOMER_1534 or MetaCyc_GHDB_1301_MONOMER_1535 or MetaCyc_GHDB_1301_MONOMER_1536 or MetaCyc_GHDB_1301_MONOMER_1537 or MetaCyc_GHDB_1301_MONOMER_1538 or MetaCyc_GHDB_1301_MONOMER_1539 or MetaCyc_GHDB_1301_MONOMER_1540 or MetaCyc_GHDB_1301_MONOMER_1541 or MetaCyc_GHDB_1301_MONOMER_1542 or MetaCyc_GHDB_1301_MONOMER_1543 or MetaCyc_GHDB_1301_MONOMER_1544 or MetaCyc_GHDB_1301_MONOMER_1545 or MetaCyc_GHDB_1301_MONOMER_1546 or MetaCyc_GHDB_1301_MONOMER_1547 or MetaCyc_GHDB_1301_MONOMER_1548 or MetaCyc_GHDB_1301_MONOMER_1549 or MetaCyc_GHDB_1301_MONOMER_1550 or MetaCyc_GHDB_1301_MONOMER_1551 or MetaCyc_GHDB_1301_MONOMER_1552 or MetaCyc_GHDB_1301_MONOMER_1553 or MetaCyc_GHDB_1301_MONOMER_1554 or MetaCyc_GHDB_1301_MONOMER_1555 or MetaCyc_GHDB_1301_MONOMER_1556 or MetaCyc_GHDB_1301_MONOMER_1557 or MetaCyc_GHDB_1301_MONOMER_1558 or MetaCyc_GHDB_1301_MONOMER_1559 or MetaCyc_GHDB_1301_MONOMER_1560 or MetaCyc_GHDB_1301_MONOMER_1561 or MetaCyc_GHDB_1301_MONOMER_1562 or MetaCyc_GHDB_1301_MONOMER_1563 or MetaCyc_GHDB_1301_MONOMER_1564 or MetaCyc_GHDB_1301_MONOMER_1565 or MetaCyc_GHDB_1301_MONOMER_1566 or MetaCyc_GHDB_1301_MONOMER_1567 or MetaCyc_GHDB_1301_MONOMER_1568 or MetaCyc_GHDB_1301_MONOMER_1569 or MetaCyc_GHDB_1301_MONOMER_1570 or MetaCyc_GHDB_1301_MONOMER_1571 or MetaCyc_GHDB_1301_MONOMER_1572 or MetaCyc_GHDB_1301_MONOMER_1573 or MetaCyc_GHDB_1301_MONOMER_1574 or MetaCyc_GHDB_1301_MONOMER_1575 or MetaCyc_GHDB_1301_MONOMER_1576 or MetaCyc_GHDB_1301_MONOMER_1577 or MetaCyc_GHDB_1301_MONOMER_1578 or MetaCyc_GHDB_1301_MONOMER_1579 or MetaCyc_GHDB_1301_MONOMER_1580 or MetaCyc_GHDB_1301_MONOMER_1581 or MetaCyc_GHDB_1301_MONOMER_1582 or MetaCyc_GHDB_1301_MONOMER_1583 or MetaCyc_GHDB_1301_MONOMER_1584 or MetaCyc_GHDB_1301_MONOMER_1585 or MetaCyc_GHDB_1301_MONOMER_1586 or MetaCyc_GHDB_1301_MONOMER_1587 or MetaCyc_GHDB_1301_MONOMER_1588 or MetaCyc_GHDB_1301_MONOMER_1589 or MetaCyc_GHDB_1301_MONOMER_1590 or MetaCyc_GHDB_1301_MONOMER_1591 or MetaCyc_GHDB_1301_MONOMER_1592 or MetaCyc_GHDB_1301_MONOMER_1593 or MetaCyc_GHDB_1301_MONOMER_1594 or MetaCyc_GHDB_1301_MONOMER_1595 or MetaCyc_GHDB_1301_MONOMER_1596 or MetaCyc_GHDB_1301_MONOMER_1597 or MetaCyc_GHDB_1301_MONOMER_1598 or MetaCyc_GHDB_1301_MONOMER_1599 or MetaCyc_GHDB_1301_MONOMER_1600 or MetaCyc_GHDB_1301_MONOMER_1601 or MetaCyc_GHDB_1301_MONOMER_1602 or MetaCyc_GHDB_1301_MONOMER_1603 or MetaCyc_GHDB_1301_MONOMER_1604 or MetaCyc_GHDB_1301_MONOMER_1605 or MetaCyc_GHDB_1301_MONOMER_1606 or MetaCyc_GHDB_1301_MONOMER_1607 or MetaCyc_GHDB_1301_MONOMER_1608 or MetaCyc_GHDB_1301_MONOMER_1609 or MetaCyc_GHDB_1301_MONOMER_1610 or MetaCyc_GHDB_1301_MONOMER_1611 or MetaCyc_GHDB_1301_MONOMER_1612 or MetaCyc_GHDB_1301_MONOMER_1613 or MetaCyc_GHDB_1301_MONOMER_1614 or MetaCyc_GHDB_1301_MONOMER_1615 or MetaCyc_GHDB_1301_MONOMER_1616 or MetaCyc_GHDB_1301_MONOMER_1617 or MetaCyc_GHDB_1301_MONOMER_1618 or MetaCyc_GHDB_1301_MONOMER_1619 or MetaCyc_GHDB_1301_MONOMER_1620 or MetaCyc_GHDB_1301_MONOMER_1621 or MetaCyc_GHDB_1301_MONOMER_1622 or MetaCyc_GHDB_1301_MONOMER_1623 or MetaCyc_GHDB_1301_MONOMER_1624 or MetaCyc_GHDB_1301_MONOMER_1625 or MetaCyc_GHDB_1301_MONOMER_1626 or MetaCyc_GHDB_1301_MONOMER_1627 or MetaCyc_GHDB_1301_MONOMER_1628 or MetaCyc_GHDB_1301_MONOMER_1629 or MetaCyc_GHDB_1301_MONOMER_1630 or MetaCyc_GHDB_1301_MONOMER_1631 or MetaCyc_GHDB_1301_MONOMER_1632 or MetaCyc_GHDB_1301_MONOMER_1633 or MetaCyc_GHDB_1301_MONOMER_1634 or MetaCyc_GHDB_1301_MONOMER_1635 or MetaCyc_GHDB_1301_MONOMER_1636 or MetaCyc_GHDB_1301_MONOMER_1637 or MetaCyc_GHDB_1301_MONOMER_1638 or MetaCyc_GHDB_1301_MONOMER_1639 or MetaCyc_GHDB_1301_MONOMER_1640 or MetaCyc_GHDB_1301_MONOMER_1641 or MetaCyc_GHDB_1301_MONOMER_1642 or MetaCyc_GHDB_1301_MONOMER_1643 or MetaCyc_GHDB_1301_MONOMER_1644 or MetaCyc_GHDB_1301_MONOMER_1645 or MetaCyc_GHDB_1301_MONOMER_1646 or MetaCyc_GHDB_1301_MONOMER_1647 or MetaCyc_GHDB_1301_MONOMER_1648 or MetaCyc_GHDB_1301_MONOMER_1649 or MetaCyc_GHDB_1301_MONOMER_1650 or MetaCyc_GHDB_1301_MONOMER_1651 or MetaCyc_GHDB_1301_MONOMER_1652 or MetaCyc_GHDB_1301_MONOMER_1653 or MetaCyc_GHDB_1301_MONOMER_1654 or MetaCyc_GHDB_1301_MONOMER_1655 or MetaCyc_GHDB_1301_MONOMER_1656 or MetaCyc_GHDB_1301_MONOMER_1657 or MetaCyc_GHDB_1301_MONOMER_1658 or MetaCyc_GHDB_1301_MONOMER_1659 or MetaCyc_GHDB_1301_MONOMER_1660 or MetaCyc_GHDB_1301_MONOMER_1661 or MetaCyc_GHDB_1301_MONOMER_1662 or MetaCyc_GHDB_1301_MONOMER_1663 or MetaCyc_GHDB_1301_MONOMER_1664 or MetaCyc_GHDB_1301_MONOMER_1665 or MetaCyc_GHDB_1301_MONOMER_1666 or MetaCyc_GHDB_1301_MONOMER_1667 or MetaCyc_GHDB_1301_MONOMER_1668 or MetaCyc_GHDB_1301_MONOMER_1669 or MetaCyc_GHDB_1301_MONOMER_1670 or MetaCyc_GHDB_1301_MONOMER_1671 or MetaCyc_GHDB_1301_MONOMER_1672 or MetaCyc_GHDB_1301_MONOMER_1673 or MetaCyc_GHDB_1301_MONOMER_1674 or MetaCyc_GHDB_1301_MONOMER_1675 or MetaCyc_GHDB_1301_MONOMER_1676 or MetaCyc_GHDB_1301_MONOMER_1677 or MetaCyc_GHDB_1301_MONOMER_1678 or MetaCyc_GHDB_1301_MONOMER_1679 or MetaCyc_GHDB_1301_MONOMER_1680 or MetaCyc_GHDB_1301_MONOMER_1681 or MetaCyc_GHDB_1301_MONOMER_1682 or MetaCyc_GHDB_1301_MONOMER_1683 or MetaCyc_GHDB_1301_MONOMER_1684 or MetaCyc_GHDB_1301_MONOMER_1685 or MetaCyc_GHDB_1301_MONOMER_1686 or MetaCyc_GHDB_1301_MONOMER_1687 or MetaCyc_GHDB_1301_MONOMER_1688 or MetaCyc_GHDB_1301_MONOMER_1689 or MetaCyc_GHDB_1301_MONOMER_1690 or MetaCyc_GHDB_1301_MONOMER_1691 or MetaCyc_GHDB_1301_MONOMER_1692 or MetaCyc_GHDB_1301_MONOMER_1693 or MetaCyc_GHDB_1301_MONOMER_1694 or MetaCyc_GHDB_1301_MONOMER_1695 or MetaCyc_GHDB_1301_MONOMER_1696 or MetaCyc_GHDB_1301_MONOMER_1697 or MetaCyc_GHDB_1301_MONOMER_1698 or MetaCyc_GHDB_1301_MONOMER_1699 or MetaCyc_GHDB_1301_MONOMER_1700 or MetaCyc_GHDB_1301_MONOMER_1701 or MetaCyc_GHDB_1301_MONOMER_1702 or MetaCyc_GHDB_1301_MONOMER_1703 or MetaCyc_GHDB_1301_MONOMER_1704 or MetaCyc_GHDB_1301_MONOMER_1705 or MetaCyc_GHDB_1301_MONOMER_1706 or MetaCyc_GHDB_1301_MONOMER_1707 or MetaCyc_GHDB_1301_MONOMER_1708 or MetaCyc_GHDB_1301_MONOMER_1709 or MetaCyc_GHDB_1301_MONOMER_1710 or MetaCyc_GHDB_1301_MONOMER_1711 or MetaCyc_GHDB_1301_MONOMER_1712 or MetaCyc_GHDB_1301_MONOMER_1713 or MetaCyc_GHDB_1301_MONOMER_1714 or MetaCyc_GHDB_1301_MONOMER_1715 or MetaCyc_GHDB_1301_MONOMER_1716 or MetaCyc_GHDB_1301_MONOMER_1717 or MetaCyc_GHDB_1301_MONOMER_1718 or MetaCyc_GHDB_1301_MONOMER_1719 or MetaCyc_GHDB_1301_MONOMER_1720 or MetaCyc_GHDB_1301_MONOMER_1721 or MetaCyc_GHDB_1301_MONOMER_1722 or MetaCyc_GHDB_1301_MONOMER_1723 or MetaCyc_GHDB_1301_MONOMER_1724 or MetaCyc_GHDB_1301_MONOMER_1725 or MetaCyc_GHDB_1301_MONOMER_1726 or MetaCyc_GHDB_1301_MONOMER_1727 or MetaCyc_GHDB_1301_MONOMER_1728 or MetaCyc_GHDB_1301_MONOMER_1729 or MetaCyc_GHDB_1301_MONOMER_1730 or MetaCyc_GHDB_1301_MONOMER_1731 or MetaCyc_GHDB_1301_MONOMER_1732 or MetaCyc_GHDB_1301_MONOMER_1733 or MetaCyc_GHDB_1301_MONOMER_1734 or MetaCyc_GHDB_1301_MONOMER_1735 or MetaCyc_GHDB_1301_MONOMER_1736 or MetaCyc_GHDB_1301_MONOMER_1737 or MetaCyc_GHDB_1301_MONOMER_1738 or MetaCyc_GHDB_1301_MONOMER_1739 or MetaCyc_GHDB_1301_MONOMER_1740 or MetaCyc_GHDB_1301_MONOMER_1741 or MetaCyc_GHDB_1301_MONOMER_1742 or MetaCyc_GHDB_1301_MONOMER_1743 or MetaCyc_GHDB_1301_MONOMER_1744 or MetaCyc_GHDB_1301_MONOMER_1745 or MetaCyc_GHDB_1301_MONOMER_1746 or MetaCyc_GHDB_1301_MONOMER_1747 or MetaCyc_GHDB_1301_MONOMER_1748 or MetaCyc_GHDB_1301_MONOMER_1749 or MetaCyc_GHDB_1301_MONOMER_1750 or MetaCyc_GHDB_1301_MONOMER_1751 or MetaCyc_GHDB_1301_MONOMER_1752 or MetaCyc_GHDB_1301_MONOMER_1753 or MetaCyc_GHDB_1301_MONOMER_1754 or MetaCyc_GHDB_1301_MONOMER_1755 or MetaCyc_GHDB_1301_MONOMER_1756 or MetaCyc_GHDB_1301_MONOMER_1757 or MetaCyc_GHDB_1301_MONOMER_1758 or MetaCyc_GHDB_1301_MONOMER_1759 or MetaCyc_GHDB_1301_MONOMER_1760 or MetaCyc_GHDB_1301_MONOMER_1761 or MetaCyc_GHDB_1301_MONOMER_1762 or MetaCyc_GHDB_1301_MONOMER_1763 or MetaCyc_GHDB_1301_MONOMER_1764 or MetaCyc_GHDB_1301_MONOMER_1765 or MetaCyc_GHDB_1301_MONOMER_1766 or MetaCyc_GHDB_1301_MONOMER_1767 or MetaCyc_GHDB_1301_MONOMER_1768 or MetaCyc_GHDB_1301_MONOMER_1769 or MetaCyc_GHDB_1301_MONOMER_1770 or MetaCyc_GHDB_1301_MONOMER_1771 or MetaCyc_GHDB_1301_MONOMER_1772 or MetaCyc_GHDB_1301_MONOMER_1773 or MetaCyc_GHDB_1301_MONOMER_1774 or MetaCyc_GHDB_1301_MONOMER_1775 or MetaCyc_GHDB_1301_MONOMER_1776 or MetaCyc_GHDB_1301_MONOMER_1777 or MetaCyc_GHDB_1301_MONOMER_1778 or MetaCyc_GHDB_1301_MONOMER_1779 or MetaCyc_GHDB_1301_MONOMER_1780 or MetaCyc_GHDB_1301_MONOMER_1781 or MetaCyc_GHDB_1301_MONOMER_1782 or MetaCyc_GHDB_1301_MONOMER_1783 or MetaCyc_GHDB_1301_MONOMER_1784 or MetaCyc_GHDB_1301_MONOMER_1785 or MetaCyc_GHDB_1301_MONOMER_1786 or MetaCyc_GHDB_1301_MONOMER_1787 or MetaCyc_GHDB_1301_MONOMER_1788 or MetaCyc_GHDB_1301_MONOMER_1789 or MetaCyc_GHDB_1301_MONOMER_1790 or MetaCyc_GHDB_1301_MONOMER_1791 or MetaCyc_GHDB_1301_MONOMER_1792 or MetaCyc_GHDB_1301_MONOMER_1793 or MetaCyc_GHDB_1301_MONOMER_1794 or MetaCyc_GHDB_1301_MONOMER_1795 or MetaCyc_GHDB_1301_MONOMER_1796 or MetaCyc_GHDB_1301_MONOMER_1797 or MetaCyc_GHDB_1301_MONOMER_1798 or MetaCyc_GHDB_1301_MONOMER_1799 or MetaCyc_GHDB_1301_MONOMER_1800 or MetaCyc_GHDB_1301_MONOMER_1801 or MetaCyc_GHDB_1301_MONOMER_1802 or MetaCyc_GHDB_1301_MONOMER_1803 or MetaCyc_GHDB_1301_MONOMER_1804 or MetaCyc_GHDB_1301_MONOMER_1805 or MetaCyc_GHDB_1301_MONOMER_1806 or MetaCyc_GHDB_1301_MONOMER_1807 or MetaCyc_GHDB_1301_MONOMER_1808 or MetaCyc_GHDB_1301_MONOMER_1809 or MetaCyc_GHDB_1301_MONOMER_1810 or MetaCyc_GHDB_1301_MONOMER_1811 or MetaCyc_GHDB_1301_MONOMER_1812 or MetaCyc_GHDB_1301_MONOMER_1813 or MetaCyc_GHDB_1301_MONOMER_1814 or MetaCyc_GHDB_1301_MONOMER_1815 or MetaCyc_GHDB_1301_MONOMER_1816 or MetaCyc_GHDB_1301_MONOMER_1817 or MetaCyc_GHDB_1301_MONOMER_1818 or MetaCyc_GHDB_1301_MONOMER_1819 or MetaCyc_GHDB_1301_MONOMER_1820 or MetaCyc_GHDB_1301_MONOMER_1821 or MetaCyc_GHDB_1301_MONOMER_1822 or MetaCyc_GHDB_1301_MONOMER_1823 or MetaCyc_GHDB_1301_MONOMER_1824 or MetaCyc_GHDB_1301_MONOMER_1825 or MetaCyc_GHDB_1301_MONOMER_1826 or MetaCyc_GHDB_1301_MONOMER_1827 or MetaCyc_GHDB_1301_MONOMER_1828 or MetaCyc_GHDB_1301_MONOMER_1829 or MetaCyc_GHDB_1301_MONOMER_1830 or MetaCyc_GHDB_1301_MONOMER_1831 or MetaCyc_GHDB_1301_MONOMER_1832 or MetaCyc_GHDB_1301_MONOMER_1833 or MetaCyc_GHDB_1301_MONOMER_1834 or MetaCyc_GHDB_1301_MONOMER_1835 or MetaCyc_GHDB_1301_MONOMER_1836 or MetaCyc_GHDB_1301_MONOMER_1837 or MetaCyc_GHDB_1301_MONOMER_1838 or MetaCyc_GHDB_1301_MONOMER_1839 or MetaCyc_GHDB_1301_MONOMER_1840 or MetaCyc_GHDB_1301_MONOMER_1841 or MetaCyc_GHDB_1301_MONOMER_1842 or MetaCyc_GHDB_1301_MONOMER_1843 or MetaCyc_GHDB_1301_MONOMER_1844 or MetaCyc_GHDB_1301_MONOMER_1845 or MetaCyc_GHDB_1301_MONOMER_1846 or MetaCyc_GHDB_1301_MONOMER_1847 or MetaCyc_GHDB_1301_MONOMER_1848 or MetaCyc_GHDB_1301_MONOMER_1849 or MetaCyc_GHDB_1301_MONOMER_1850 or MetaCyc_GHDB_1301_MONOMER_1851 or MetaCyc_GHDB_1301_MONOMER_1852 or MetaCyc_GHDB_1301_MONOMER_1853 or MetaCyc_GHDB_1301_MONOMER_1854 or MetaCyc_GHDB_1301_MONOMER_1855 or MetaCyc_GHDB_1301_MONOMER_1856 or MetaCyc_GHDB_1301_MONOMER_1857 or MetaCyc_GHDB_1301_MONOMER_1858 or MetaCyc_GHDB_1301_MONOMER_1859 or MetaCyc_GHDB_1301_MONOMER_1860 or MetaCyc_GHDB_1301_MONOMER_1861 or MetaCyc_GHDB_1301_MONOMER_1862 or MetaCyc_GHDB_1301_MONOMER_1863 or MetaCyc_GHDB_1301_MONOMER_1864 or MetaCyc_GHDB_1301_MONOMER_1865 or MetaCyc_GHDB_1301_MONOMER_1866 or MetaCyc_GHDB_1301_MONOMER_1867 or MetaCyc_GHDB_1301_MONOMER_1868 or MetaCyc_GHDB_1301_MONOMER_1869 or MetaCyc_GHDB_1301_MONOMER_1870 or MetaCyc_GHDB_1301_MONOMER_1871 or MetaCyc_GHDB_1301_MONOMER_1872 or MetaCyc_GHDB_1301_MONOMER_1873 or MetaCyc_GHDB_1301_MONOMER_1874 or MetaCyc_GHDB_1301_MONOMER_1875 or MetaCyc_GHDB_1301_MONOMER_1876 or MetaCyc_GHDB_1301_MONOMER_1877 or MetaCyc_GHDB_1301_MONOMER_1878 or MetaCyc_GHDB_1301_MONOMER_1879 or MetaCyc_GHDB_1301_MONOMER_1880